Phosphatidylcholine Biosynthesis PC(22:5(4Z,7Z,10Z,13Z,16Z)/22:6(4Z,7Z,10Z,13Z,16Z,19Z)) (SMP0080853, PW081869)

Organism: Bos taurus
Category: Metabolite Pathway / Metabolic
Propagated by homology from SMP0014937

Summary
Phosphatidylcholines (PC) are a class of phospholipids that incorporate a phosphocholine headgroup into a diacylglycerol backbone. They are the most abundant phospholipid in eukaryotic cell membranes and has both structural and signalling roles. In eukaryotes, there exist two phosphatidylcholine biosynthesis pathways: the Kennedy pathway and the methylation pathway. The Kennedy pathway begins with the direct phosphorylation of free choline into phosphocholine followed by conversion into CDP-choline and subsequently phosphatidylcholine. It is the major synthesis route in animals. The methylation pathway involves the 3 successive methylations of phosphatidylethanolamine to form phosphatidylcholine. The first reaction of the Kennedy pathway involves the cytosol-localized enzyme choline/ethanolamine kinase catalyzing the conversion of choline into phosphocholine. Second, choline-phosphate cytidylyltransferase, localized to the endoplasmic reticulum membrane, catalyzes the conversion of phosphocholine to CDP-choline. Last, choline/ethanolaminephosphotransferase catalyzes phosphatidylcholine biosynthesis from CDP-choline. It requires either magnesium or manganese ions as cofactors. A parallel Kennedy pathway forms phosphatidylethanolamine from ethanolamine - the only difference being a different enzyme, ethanolamine-phosphate cytidylyltransferase, catalyzing the second step. Phosphatidylethanolamine is also synthesized from phosphatidylserine in the mitochondrial membrane by phosphatidylserine decarboxylase. Phosphatidylethanolamine funnels into the methylation pathway in which phosphatidylethanolamine N-methyltransferase (PEMT) then catalyzes three sequential N-methylation steps to convert phosphatidylethanolamine to phosphatidylcholine. PEMT uses S-adenosyl-L-methionine as a methyl donor.

Reactions
1. PS(22:5(4Z,7Z,10Z,13Z,16Z)/22:6(4Z,7Z,10Z,13Z,16Z,19Z)) => PE(22:5(4Z,7Z,10Z,13Z,16Z)/22:6(4Z,7Z,10Z,13Z,16Z,19Z)) + Carbon dioxide; catalysed by Phosphatidylserine decarboxylase proenzyme, mitochondrial (PISD)
2. Transport: PE(22:5(4Z,7Z,10Z,13Z,16Z)/22:6(4Z,7Z,10Z,13Z,16Z,19Z)) [Mitochondrial Inner Membrane] => PE(22:5(4Z,7Z,10Z,13Z,16Z)/22:6(4Z,7Z,10Z,13Z,16Z,19Z)) [Mitochondrial membrane]
3. Transport: PE(22:5(4Z,7Z,10Z,13Z,16Z)/22:6(4Z,7Z,10Z,13Z,16Z,19Z)) [Endoplasmic Reticulum Membrane] => PE(22:5(4Z,7Z,10Z,13Z,16Z)/22:6(4Z,7Z,10Z,13Z,16Z,19Z)) [Mitochondrial membrane]
4. PE(22:5(4Z,7Z,10Z,13Z,16Z)/22:6(4Z,7Z,10Z,13Z,16Z,19Z)) + S-Adenosylmethionine => S-Adenosylhomocysteine + PE-NMe(22:5(4Z,7Z,10Z,13Z,16Z)/22:6(4Z,7Z,10Z,13Z,16Z,19Z)); catalysed by Phosphatidylethanolamine N-methyltransferase (PEMT)
5. PE-NMe(22:5(4Z,7Z,10Z,13Z,16Z)/22:6(4Z,7Z,10Z,13Z,16Z,19Z)) + S-Adenosylmethionine => PE-NMe2(22:5(4Z,7Z,10Z,13Z,16Z)/22:6(4Z,7Z,10Z,13Z,16Z,19Z)) + S-Adenosylhomocysteine; catalysed by Phosphatidylethanolamine N-methyltransferase (PEMT); EC 2.1.1.71
6. PE-NMe2(22:5(4Z,7Z,10Z,13Z,16Z)/22:6(4Z,7Z,10Z,13Z,16Z,19Z)) + S-Adenosylmethionine => PC(22:5(4Z,7Z,10Z,13Z,16Z)/22:6(4Z,7Z,10Z,13Z,16Z,19Z)) + S-Adenosylhomocysteine; catalysed by Phosphatidylethanolamine N-methyltransferase (PEMT); EC 2.1.1.71
7. Transport: PC(22:5(4Z,7Z,10Z,13Z,16Z)/22:6(4Z,7Z,10Z,13Z,16Z,19Z)) [Endoplasmic Reticulum Membrane] => PC(22:5(4Z,7Z,10Z,13Z,16Z)/22:6(4Z,7Z,10Z,13Z,16Z,19Z)) [Mitochondrial membrane]
8. Ethanolamine + Adenosine triphosphate => Adenosine diphosphate + Hydrogen Ion + O-Phosphoethanolamine; catalysed by Choline kinase alpha (CHKA); EC 2.7.1.82
9. Cytidine triphosphate + O-Phosphoethanolamine => CDP-Ethanolamine + Pyrophosphate; catalysed by Ethanolamine-phosphate cytidylyltransferase (PCYT2); EC 2.7.7.14
10. CDP-Ethanolamine + DG(22:5(4Z,7Z,10Z,13Z,16Z)/22:6(4Z,7Z,10Z,13Z,16Z,19Z)/0:0) => Cytidine monophosphate + PE(22:5(4Z,7Z,10Z,13Z,16Z)/22:6(4Z,7Z,10Z,13Z,16Z,19Z)); catalysed by Ethanolaminephosphotransferase 1 (SELENOI)
11. Choline + Adenosine triphosphate => Adenosine diphosphate + Phosphorylcholine; catalysed by Choline kinase alpha (CHKA)
12. Cytidine triphosphate + Phosphorylcholine => CDP-Choline + Pyrophosphate; catalysed by Ethanolamine-phosphate cytidylyltransferase (PCYT2); EC 2.7.7.15
13. DG(22:5(4Z,7Z,10Z,13Z,16Z)/22:6(4Z,7Z,10Z,13Z,16Z,19Z)/0:0) + CDP-Choline => Cytidine monophosphate + PC(22:5(4Z,7Z,10Z,13Z,16Z)/22:6(4Z,7Z,10Z,13Z,16Z,19Z)) + Hydrogen Ion; catalysed by Ethanolaminephosphotransferase 1 (SELENOI)

Proteins
Phosphatidylethanolamine N-methyltransferase (PEMT, Q7YRH6); Phosphatidylserine decarboxylase proenzyme, mitochondrial (PISD, Q58DH2); Ethanolamine-phosphate cytidylyltransferase (PCYT2, Q5EA75); Choline kinase alpha (CHKA, F1MI39); Ethanolaminephosphotransferase 1 (SELENOI, Q17QM4)

Metabolites
Adenosine diphosphate; Adenosine triphosphate; CDP-Choline; CDP-Ethanolamine; Carbon dioxide; Choline; Cytidine monophosphate; Cytidine triphosphate; DG(22:5(4Z,7Z,10Z,13Z,16Z)/22:6(4Z,7Z,10Z,13Z,16Z,19Z)/0:0); Ethanolamine; Hydrogen Ion; O-Phosphoethanolamine; PC(22:5(4Z,7Z,10Z,13Z,16Z)/22:6(4Z,7Z,10Z,13Z,16Z,19Z)); PE(22:5(4Z,7Z,10Z,13Z,16Z)/22:6(4Z,7Z,10Z,13Z,16Z,19Z)); PE-NMe(22:5(4Z,7Z,10Z,13Z,16Z)/22:6(4Z,7Z,10Z,13Z,16Z,19Z)); PE-NMe2(22:5(4Z,7Z,10Z,13Z,16Z)/22:6(4Z,7Z,10Z,13Z,16Z,19Z)); PS(22:5(4Z,7Z,10Z,13Z,16Z)/22:6(4Z,7Z,10Z,13Z,16Z,19Z)); Phosphorylcholine; Pyrophosphate; S-Adenosylhomocysteine; S-Adenosylmethionine

References
PMID 16305752, PMID 19393038, PMID 6859873